Vitamins and Cofactor Biosynthesis in Corynebacterium provencense SN15
Subsystem of EMBL GEMs Corynebacterium provencense SN15, a genome-scale metabolic model of Corynebacterium provencense SN15. It holds 3 reactions and 2 genes.
The model file names no subsystems; reactions are grouped by the subsystem or pathway that their identifiers have in BiGG, VMH, KEGG or MetaCyc, so a group may be only a fragment of its pathway.

1. Acyl Carrier Protein Synthase, EC 3.6.1.-
   CoA + H2O -> 2 H+ + Pantetheine 4'-phosphate + Adenosine 3',5'-bisphosphate  (cytosol)
   Genes: WP_078057363.1

2. 2C-methyl-D-erythritol 2,4 cyclodiphosphate dehydratase
   2-C-methyl-D-erythritol 2,4-cyclodiphosphate + H+ + Ferredoxin (reduced form 4:2) -> 1-hydroxy-2-methyl-2-(E)-butenyl 4-diphosphate + H2O + Ferredoxin (oxidized form 4:2)  (cytosol)

3. Phosphopantothenate-cysteine ligase, EC 6.3.2.5
   D-4'-Phosphopantothenate + CTP + L-Cysteine -> N-((R)-4-Phosphopantothenoyl)-L-cysteine + CDP + H+ + Phosphate  (cytosol)
   Genes: WP_066589932.1